carveme_model (C-CoMP-STC/GEM-mit1002): Reactions with no subsystem
Organism: an organism or community that the file does not name
89 reactions and 3 genes.

1. Acyl-CoA dehydrogenase (decanoyl-CoA) (ACOAD4), EC 1.3.99.3
   Decanoyl-CoA (n-C10:0CoA) + NAD+ -> Trans-Dec-2-enoyl-CoA + H+ + NADH  (cytosol)
   Genes: anvio_prot_seqs_2137

2. Acyl-CoA dehydrogenase (dodecanoyl-CoA) (ACOAD5)
   Dodecanoyl-CoA (n-C12:0CoA) + NAD+ -> Trans-Dodec-2-enoyl-CoA + H+ + NADH  (cytosol)
   Genes: anvio_prot_seqs_2137

3. Flavodoxin reductase (NADPH) (FLDR), EC 1.19.1.1
   Flavodoxin (oxidized) - obsolete + H+ + NADPH -> Flavodoxin (reduced) - obsolete + NADP+  (cytosol)
   Genes: anvio_prot_seqs_3318

4. Glutaredoxin reductase (GRXR), EC 1.8.4.2
   Glutaredoxin (oxidized) + 2 Reduced glutathione -> Glutaredoxin (reduced) + Oxidized glutathione  (cytosol)
   Genes: anvio_prot_seqs_1200

5. Phosphoserine aminotransferase (PSTA)
   3-Phosphohydroxypyruvate + L-Glutamate <-> 2-Oxoglutarate + O-Phospho-L-serine  (cytosol)

6. O-phospho-L-serine phosphohydrolase (PSP_1)
   H2O + O-Phospho-L-serine -> Phosphate + L-Serine  (cytosol)

7. Biomass reaction (Growth)
   0.000223 10-Formyltetrahydrofolate + 0.513689 L-Alanine + 0.000223 S-Adenosyl-L-methionine + 0.295792 L-Arginine + 0.241055 L-Asparagine + 0.241055 L-Aspartate + 54.1248 ATP + 0.005205 Calcium + 0.005205 Chloride + 0.000576 CoA + 0.0001 Co2+ + 0.133508 CTP + 0.000709 Copper + 0.09158 L-Cysteine + 0.026166 DATP + 0.027017 DCTP + 0.027017 DGTP + 0.026166 DTTP + 0.000223 FAD + 0.006715 Fe2+ + 0.007808 Iron (Fe3+) + 0.26316 L-Glutamine + 0.26316 L-Glutamate + 0.612638 Glycine + 0.215096 GTP + 48.6015 H2O + 0.094738 L-Histidine + 0.290529 L-Isoleucine + 0.195193 Potassium + 0.450531 L-Leucine + 0.343161 L-Lysine + 0.153686 L-Methionine + 0.008675 Magnesium + 0.000223 5,10-Methylenetetrahydrofolate + 0.000691 Manganese + 0.0001 Menaquinol 8 + 0.001831 NAD+ + 0.000447 NADP+ + 0.185265 L-Phenylalanine + 0.221055 L-Proline + 0.000223 Pyridoxal 5'-phosphate + 0.000223 Riboflavin C17H20N4O6 + 0.215792 L-Serine + 0.004338 Sulfate + 0.000223 5,6,7,8-Tetrahydrofolate + 0.000223 Thiamine diphosphate + 0.253687 L-Threonine + 0.056843 L-Tryptophan + 0.137896 L-Tyrosine + 0.1 Undecaprenyl-diphospho-N-acetylmuramoyl-(N-acetylglucosamine)-L-ala-D-glu-meso-2,6-diaminopimeloyl-D-ala-D-ala + 0.144104 UTP + 0.423162 L-Valine + 0.000341 Zinc -> 53.95 ADP + 53.95 H+ + 53.9457 Phosphate + 0.773903 Diphosphate  (cytosol)

8. 2-Oxobutanoate exchange (EX_2obut_e)
   2-Oxobutanoate <->  (extracellular space)

9. L-alanine-D-glutamate-meso-2,6-diaminoheptanedioate exchange (EX_LalaDgluMdap_e)
   L-alanine-D-glutamate-meso-2,6-diaminoheptanedioate <->  (extracellular space)

10. Acetate exchange (EX_ac_e)
   Acetate <->  (extracellular space)

11. Acetaldehyde exchange (EX_acald_e)
   Acetaldehyde <->  (extracellular space)

12. N-Acetyl-D-glucosamine exchange (EX_acgam_e)
   N-Acetyl-D-glucosamine <->  (extracellular space)

13. Adenosine exchange (EX_adn_e)
   Adenosine <->  (extracellular space)

14. Agmatine exchange (EX_agm_e)
   Agmatine <->  (extracellular space)

15. D-Alanine exchange (EX_ala__D_e)
   D-Alanine <->  (extracellular space)

16. AMP exchange (EX_amp_e)
   AMP <->  (extracellular space)

17. N-Acetyl-D-glucosamine(anhydrous)N-Acetylmuramic acid exchange (EX_anhgm_e)
   N-Acetyl-D-glucosamine(anhydrous)N-Acetylmuramic acid <->  (extracellular space)

18. L-Arginine exchange (EX_arg__L_e)
   L-Arginine <->  (extracellular space)

19. L-Aspartate exchange (EX_asp__L_e)
   L-Aspartate <->  (extracellular space)

20. Benzoate exchange (EX_bz_e)
   Benzoate <->  (extracellular space)

21. Calcium exchange (EX_ca2_e), EC 3.6.3.8
   Calcium <->  (extracellular space)

22. Chorismate exchange (EX_chor_e)
   Chorismate <->  (extracellular space)

23. Citrate exchange (EX_cit_e)
   Citrate <->  (extracellular space)

24. Chloride exchange (EX_cl_e)
   Chloride <->  (extracellular space)

25. CO2 exchange (EX_co2_e)
   CO2 <->  (extracellular space)

26. EX coa LPAREN e RPAREN (EX_coa_e)
   CoA <->  (extracellular space)

27. Co2+ exchange (EX_cobalt2_e)
   Co2+ <->  (extracellular space)

28. Cu2+ exchange (EX_cu2_e)
   Copper <->  (extracellular space)

29. DTMP exchange (EX_dtmp_e)
   DTMP <->  (extracellular space)

30. Exchange of Flavin adenine dinucleotide oxidized (EX_fad_e)
   FAD <->  (extracellular space)

31. Fe3+ exchange (EX_fe3_e)
   Iron (Fe3+) <->  (extracellular space)

32. Ferrypyoverdine  P putida KT2440 specific  exchange (EX_fe3pyovd_kt_e)
   Ferrypyoverdine P putida KT2440 specific <->  (extracellular space)

33. D-Fructose exchange (EX_fru_e)
   D-Fructose <->  (extracellular space)

34. Glycerophosphoglycerol exchange (EX_g3pg_e)
   Glycerophosphoglycerol <->  (extracellular space)

35. Glycolaldehyde exchange (EX_gcald_e)
   Glycolaldehyde <->  (extracellular space)

36. D-Gluconate exchange (EX_glcn_e)
   D-Gluconate <->  (extracellular space)

37. L-Glutamine exchange (EX_gln__L_e)
   L-Glutamine <->  (extracellular space)

38. L-Glutamate exchange (EX_glu__L_e)
   L-Glutamate <->  (extracellular space)

39. Gly-Phe exchange (EX_gly_phe_e)
   Gly-Phe <->  (extracellular space)

40. Reduced glutathione exchange (EX_gthrd_e)
   Reduced glutathione <->  (extracellular space)

41. H2O exchange (EX_h2o_e)
   H2O <->  (extracellular space)

42. Hydrogen sulfide exchange (EX_h2s_e)
   Hydrogen sulfide <->  (extracellular space)

43. H+ exchange (EX_h_e)
   H+ <->  (extracellular space)

44. Hexadecanoate (n-C16:0) exchange (EX_hdca_e)
   Hexadecanoate (n-C16:0) <->  (extracellular space)

45. L-Histidine exchange (EX_his__L_e)
   L-Histidine <->  (extracellular space)

46. L-Homoserine exchange (EX_hom__L_e)
   L-Homoserine <->  (extracellular space)

47. Hypoxanthine exchange (EX_hxan_e)
   Hypoxanthine <->  (extracellular space)

48. L-Isoleucine exchange (EX_ile__L_e)
   L-Isoleucine <->  (extracellular space)

49. Myo-Inositol exchange (EX_inost_e)
   Myo-Inositol <->  (extracellular space)

50. K+ exchange (EX_k_e)
   Potassium <->  (extracellular space)

51. L-Lysine exchange (EX_lys__L_e)
   L-Lysine <->  (extracellular space)

52. Methanol exchange (EX_meoh_e)
   Methanol <->  (extracellular space)

53. L-Methionine exchange (EX_met__L_e)
   L-Methionine <->  (extracellular space)

54. Mg exchange (EX_mg2_e)
   Magnesium <->  (extracellular space)

55. Mn2+ exchange (EX_mn2_e)
   Manganese <->  (extracellular space)

56. Nicotinate exchange (EX_nac_e)
   Nicotinate <->  (extracellular space)

57. Ammonia exchange (EX_nh4_e)
   Ammonium <->  (extracellular space)

58. O2 exchange (EX_o2_e)
   O2 <->  (extracellular space)

59. Ornithine exchange (EX_orn_e)
   Ornithine <->  (extracellular space)

60. L-Phenylalanine exchange (EX_phe__L_e)
   L-Phenylalanine <->  (extracellular space)

61. Phosphate exchange (EX_pi_e)
   Phosphate <->  (extracellular space)

62. L-Proline exchange (EX_pro__L_e)
   L-Proline <->  (extracellular space)

63. O-Phospho-L-serine exchange (EX_pser__L_e)
   O-Phospho-L-serine <->  (extracellular space)

64. Putrescine exchange (EX_ptrc_e)
   Putrescine <->  (extracellular space)

65. Pyoverdine  P putida specific  exchange (EX_pyovd_kt_e)
   Pyoverdine P putida specific <->  (extracellular space)

66. Riboflavin exchange (EX_ribflv_e)
   Riboflavin C17H20N4O6 <->  (extracellular space)

67. EX s LPAREN e RPAREN (EX_s_e)
   Sulfur <->  (extracellular space)

68. L-Serine exchange (EX_ser__L_e)
   L-Serine <->  (extracellular space)

69. Shikimate exchange (EX_skm_e)
   Shikimate <->  (extracellular space)

70. EX_stfrnA_e
   Staphyloferrin A <->  (extracellular space)

71. Thiamin exchange (EX_thm_e)
   Thiamin <->  (extracellular space)

72. L-Threonine exchange (EX_thr__L_e)
   L-Threonine <->  (extracellular space)

73. Trehalose exchange (EX_tre_e)
   Trehalose <->  (extracellular space)

74. L-Tryptophan exchange (EX_trp__L_e)
   L-Tryptophan <->  (extracellular space)

75. L-Tyrosine exchange (EX_tyr__L_e)
   L-Tyrosine <->  (extracellular space)

76. EX_uaccg_e
   UDP-N-acetyl-3-O-(1-carboxyvinyl)-D-glucosamine <->  (extracellular space)

77. Undecaprenyl phosphate exchange (EX_udcpp_e)
   Undecaprenyl phosphate <->  (extracellular space)

78. UMP exchange (EX_ump_e)
   UMP <->  (extracellular space)

79. L-Valine exchange (EX_val__L_e)
   L-Valine <->  (extracellular space)

80. Zinc exchange (EX_zn2_e)
   Zinc <->  (extracellular space)

81. Aromatic amino acid aminotransferase tyrosine (aratyr3)
   Phenylpyruvate + L-Tyrosine <-> 3-(4-Hydroxyphenyl)pyruvate + L-Phenylalanine  (cytosol)

82. Aromatic amino acid aminotransferase tyrosine (aratyr2)
   (S)-3-Methyl-2-oxopentanoate + L-Tyrosine <-> 3-(4-Hydroxyphenyl)pyruvate + L-Isoleucine  (cytosol)

83. (R)-Pantothenate exchange (EX_pnto__R_e)
   (R)-Pantothenate ->  (extracellular space)

84. Pyridoxine exchange (EX_pydxn_e)
   Pyridoxine ->  (extracellular space)

85. Sulfate exchange (EX_so4_e)
   Sulfate ->  (extracellular space)

86. D-Glucose exchange (EX_glc__D_e)
   D-Glucose ->  (extracellular space)

87. Nitrate exchange (EX_no3_e)
   Nitrate ->  (extracellular space)

88. L-Alanine exchange (EX_ala__L_e)
   L-Alanine ->  (extracellular space)

89. Glycerol 3-phosphate exchange (EX_glyc3p_e)
   Glycerol 3-phosphate ->  (extracellular space)